# Valine, leucine and isoleucine degradation - Cupriavidus necator NH9
KEGG pathway cuh00280
Organism: Cupriavidus necator NH9 (Prokaryotes > Bacteria > Betaproteobacteria > Cupriavidus)
The steps and any description are KEGG's general ones. This genome's genes are matched to them by orthology.
Class: Metabolism > Amino acid metabolism

[Leucine degradation, leucine => acetoacetate + acetyl-CoA (module M00036, complete in this genome)]
Step 1: L-Leucine <=> 4-Methyl-2-oxopentanoate. L-Leucine + 2-Oxoglutarate <=> 4-Methyl-2-oxopentanoate + L-Glutamate (R01090, EC 2.6.1.42). Catalysed by branched-chain amino acid aminotransferase: BJN34_03390, BJN34_25380.
Step 2: 4-Methyl-2-oxopentanoate + Enzyme N6-(lipoyl)lysine => [Dihydrolipoyllysine-residue (2-methylpropanoyl)transferase] S-(3-methylbutanoyl)dihydrolipoyllysine. 4-Methyl-2-oxopentanoate + Thiamin diphosphate <=> 3-Methyl-1-hydroxybutyl-ThPP + CO2 (R07601, EC 1.2.4.4). Catalysed by 2-oxoisovalerate dehydrogenase E1 component subunit alpha: BJN34_33635; 2-oxoisovalerate dehydrogenase E1 component subunit beta: BJN34_33640. Then: 3-Methyl-1-hydroxybutyl-ThPP + Enzyme N6-(lipoyl)lysine <=> [Dihydrolipoyllysine-residue (2-methylpropanoyl)transferase] S-(3-methylbutanoyl)dihydrolipoyllysine + Thiamin diphosphate (R07602, EC 1.2.4.4). Catalysed by 2-oxoisovalerate dehydrogenase E1 component subunit alpha: BJN34_33635; 2-oxoisovalerate dehydrogenase E1 component subunit beta: BJN34_33640.
Step 3: [Dihydrolipoyllysine-residue (2-methylpropanoyl)transferase] S-(3-methylbutanoyl)dihydrolipoyllysine => 3-Methylbutanoyl-CoA + Enzyme N6-(dihydrolipoyl)lysine. 3-Methylbutanoyl-CoA + Enzyme N6-(dihydrolipoyl)lysine <=> CoA + [Dihydrolipoyllysine-residue (2-methylpropanoyl)transferase] S-(3-methylbutanoyl)dihydrolipoyllysine (R04097, EC 2.3.1.168). Catalysed by 2-oxoisovalerate dehydrogenase E2 component (dihydrolipoyl transacylase): BJN34_33645.
Step 4: Enzyme N6-(dihydrolipoyl)lysine => Enzyme N6-(lipoyl)lysine. Enzyme N6-(dihydrolipoyl)lysine + NAD+ <=> Enzyme N6-(lipoyl)lysine + NADH + H+ (R07618, EC 1.8.1.4). Catalysed by dihydrolipoyl dehydrogenase: BJN34_07020, BJN34_11840, BJN34_27160.
Step 5: From the product of step 3: 3-Methylbutanoyl-CoA => 3-Methylcrotonyl-CoA. 3-Methylbutanoyl-CoA + FAD <=> 3-Methylcrotonyl-CoA + FADH2 (R04095, EC 1.3.8.4, 1.3.8.7). Catalysed by acyl-CoA dehydrogenase: BJN34_05780, BJN34_07445, BJN34_09235, BJN34_12485, BJN34_12520, BJN34_12590, BJN34_13905, BJN34_20145, BJN34_22985, BJN34_23000, BJN34_24045, BJN34_24110, BJN34_24710, BJN34_24785, BJN34_26525, BJN34_26580, BJN34_31185, BJN34_31235, BJN34_31655, BJN34_32465, BJN34_32480; isovaleryl-CoA dehydrogenase: BJN34_00750.
Step 6: 3-Methylcrotonyl-CoA => 3-Methylglutaconyl-CoA. ATP + 3-Methylcrotonyl-CoA + HCO3- <=> ADP + Orthophosphate + 3-Methylglutaconyl-CoA (R04138, EC 6.4.1.4). Catalysed by 3-methylcrotonyl-CoA carboxylase alpha subunit: BJN34_00835, BJN34_08270; 3-methylcrotonyl-CoA carboxylase beta subunit: BJN34_00800, BJN34_08265.
Step 7: 3-Methylglutaconyl-CoA <=> (S)-3-Hydroxy-3-methylglutaryl-CoA. (S)-3-Hydroxy-3-methylglutaryl-CoA <=> 3-Methylglutaconyl-CoA + H2O (R02085, EC 4.2.1.18). Catalysed by methylglutaconyl-CoA hydratase: BJN34_00810.
Step 8: (S)-3-Hydroxy-3-methylglutaryl-CoA => Acetoacetate. (S)-3-Hydroxy-3-methylglutaryl-CoA <=> Acetyl-CoA + Acetoacetate (R01360, EC 4.1.3.4). Catalysed by hydroxymethylglutaryl-CoA lyase: BJN34_00850, BJN34_08275, BJN34_12165, BJN34_26870, BJN34_34685.

[Further reactions]
- Propanoyl-CoA => (S)-Methylmalonyl-CoA. ATP + Propanoyl-CoA + HCO3- <=> ADP + Orthophosphate + (S)-Methylmalonyl-CoA (R01859, EC 6.4.1.3). Catalysed by acetyl-CoA/propionyl-CoA/long-chain acyl-CoA carboxylase, biotin carboxylase, biotin carboxyl carrier protein: BJN34_08545.
- (R)-Methylmalonyl-CoA <=> Succinyl-CoA (R00833, EC 5.4.99.2). Catalysed by methylmalonyl-CoA mutase: BJN34_28695; methylmalonyl-CoA mutase, N-terminal domain: BJN34_31705; methylmalonyl-CoA mutase, C-terminal domain: BJN34_31700.
- L-Leucine <=> 4-Methyl-2-oxopentanoate. L-Leucine + H2O + NAD+ <=> 4-Methyl-2-oxopentanoate + Ammonia + NADH + H+ (R01088, EC 1.4.1.9). Catalysed by leucine dehydrogenase: BJN34_24955.
- 3-Methyl-2-oxobutanoic acid + Thiamin diphosphate => 2-Methyl-1-hydroxypropyl-ThPP. 3-Methyl-2-oxobutanoic acid + Thiamin diphosphate <=> 2-Methyl-1-hydroxypropyl-ThPP + CO2 (R07599, EC 1.2.4.4). Catalysed by 2-oxoisovalerate dehydrogenase E1 component subunit alpha: BJN34_33635; 2-oxoisovalerate dehydrogenase E1 component subunit beta: BJN34_33640.
- 2-Methyl-1-hydroxypropyl-ThPP + Enzyme N6-(lipoyl)lysine <=> [Dihydrolipoyllysine-residue (2-methylpropanoyl)transferase] S-(2-methylpropanoyl)dihydrolipoyllysine + Thiamin diphosphate (R07600, EC 1.2.4.4). Catalysed by 2-oxoisovalerate dehydrogenase E1 component subunit alpha: BJN34_33635; 2-oxoisovalerate dehydrogenase E1 component subunit beta: BJN34_33640.
- (S)-3-Methyl-2-oxopentanoic acid + Thiamin diphosphate => 2-Methyl-1-hydroxybutyl-ThPP. (S)-3-Methyl-2-oxopentanoic acid + Thiamin diphosphate <=> 2-Methyl-1-hydroxybutyl-ThPP + CO2 (R07603, EC 1.2.4.4). Catalysed by 2-oxoisovalerate dehydrogenase E1 component subunit alpha: BJN34_33635; 2-oxoisovalerate dehydrogenase E1 component subunit beta: BJN34_33640.
- Enzyme N6-(lipoyl)lysine + 2-Methyl-1-hydroxybutyl-ThPP => [Dihydrolipoyllysine-residue (2-methylpropanoyl)transferase] S-(2-methylbutanoyl)dihydrolipoyllysine + Thiamin diphosphate. 2-Methyl-1-hydroxybutyl-ThPP + Enzyme N6-(lipoyl)lysine <=> [Dihydrolipoyllysine-residue (2-methylpropanoyl)transferase] S-(2-methylbutanoyl)dihydrolipoyllysine + Thiamin diphosphate (R07604, EC 1.2.4.4). Catalysed by 2-oxoisovalerate dehydrogenase E1 component subunit alpha: BJN34_33635; 2-oxoisovalerate dehydrogenase E1 component subunit beta: BJN34_33640.
- [Dihydrolipoyllysine-residue (2-methylpropanoyl)transferase] S-(2-methylbutanoyl)dihydrolipoyllysine => (S)-2-Methylbutanoyl-CoA + Enzyme N6-(dihydrolipoyl)lysine. (S)-2-Methylbutanoyl-CoA + Enzyme N6-(dihydrolipoyl)lysine <=> CoA + [Dihydrolipoyllysine-residue (2-methylpropanoyl)transferase] S-(2-methylbutanoyl)dihydrolipoyllysine (R03174, EC 2.3.1.168). Catalysed by 2-oxoisovalerate dehydrogenase E2 component (dihydrolipoyl transacylase): BJN34_33645.
- (S)-2-Methylbutanoyl-CoA => 2-Methylbut-2-enoyl-CoA. (S)-2-Methylbutanoyl-CoA + Acceptor <=> 2-Methylbut-2-enoyl-CoA + Reduced acceptor (R03172, EC 1.3.8.1, 1.3.8.5, 1.3.8.7). Catalysed by butyryl-CoA dehydrogenase: BJN34_00775; acyl-CoA dehydrogenase: BJN34_05780, BJN34_07445, BJN34_09235, BJN34_12485, BJN34_12520, BJN34_12590, BJN34_13905, BJN34_20145, BJN34_22985, BJN34_23000, BJN34_24045, BJN34_24110, BJN34_24710, BJN34_24785, BJN34_26525, BJN34_26580, BJN34_31185, BJN34_31235, BJN34_31655, BJN34_32465, BJN34_32480; short-chain 2-methylacyl-CoA dehydrogenase: BJN34_36180.
- 2-Methylbut-2-enoyl-CoA => (2S,3S)-3-Hydroxy-2-methylbutanoyl-CoA. (2S,3S)-3-Hydroxy-2-methylbutanoyl-CoA <=> 2-Methylbut-2-enoyl-CoA + H2O (R04204, EC 4.2.1.17). Catalysed by enoyl-CoA hydratase: BJN34_17710, BJN34_31105.
- 2-Methylacetoacetyl-CoA => Propanoyl-CoA + Acetyl-CoA. Propanoyl-CoA + Acetyl-CoA <=> CoA + 2-Methylacetoacetyl-CoA (R00927, EC 2.3.1.16). Catalysed by acetyl-CoA acyltransferase: BJN34_02835, BJN34_07715, BJN34_10010, BJN34_25000, BJN34_30655, BJN34_30675.
- Acetyl-CoA <=> Acetoacetyl-CoA. 2 Acetyl-CoA <=> CoA + Acetoacetyl-CoA (R00238, EC 2.3.1.16, 2.3.1.9). Catalysed by acetyl-CoA C-acetyltransferase: BJN34_07715, BJN34_25000, BJN34_30655, BJN34_30675, BJN34_00765, BJN34_06590, BJN34_07305, BJN34_07335, BJN34_09035, BJN34_12385, BJN34_12415, BJN34_12585, BJN34_12660, BJN34_23005, BJN34_31195, BJN34_32895, BJN34_35580, BJN34_36425; acetyl-CoA acyltransferase: BJN34_02835, BJN34_07715, BJN34_10010, BJN34_25000, BJN34_30655, BJN34_30675.
- [Dihydrolipoyllysine-residue (2-methylpropanoyl)transferase] S-(2-methylpropanoyl)dihydrolipoyllysine => 2-Methylpropanoyl-CoA + Enzyme N6-(dihydrolipoyl)lysine. 2-Methylpropanoyl-CoA + Enzyme N6-(dihydrolipoyl)lysine <=> CoA + [Dihydrolipoyllysine-residue (2-methylpropanoyl)transferase] S-(2-methylpropanoyl)dihydrolipoyllysine (R02662, EC 2.3.1.168). Catalysed by 2-oxoisovalerate dehydrogenase E2 component (dihydrolipoyl transacylase): BJN34_33645.
- 2-Methylpropanoyl-CoA => 2-Methylprop-2-enoyl-CoA. 2-Methylpropanoyl-CoA + Acceptor <=> 2-Methylprop-2-enoyl-CoA + Reduced acceptor (R02661, EC 1.3.8.1, 1.3.8.5, 1.3.8.7). Catalysed by butyryl-CoA dehydrogenase: BJN34_00775; acyl-CoA dehydrogenase: BJN34_05780, BJN34_07445, BJN34_09235, BJN34_12485, BJN34_12520, BJN34_12590, BJN34_13905, BJN34_20145, BJN34_22985, BJN34_23000, BJN34_24045, BJN34_24110, BJN34_24710, BJN34_24785, BJN34_26525, BJN34_26580, BJN34_31185, BJN34_31235, BJN34_31655, BJN34_32465, BJN34_32480; short-chain 2-methylacyl-CoA dehydrogenase: BJN34_36180.
- 2-Methylprop-2-enoyl-CoA => (S)-3-Hydroxyisobutyryl-CoA. 2-Methylprop-2-enoyl-CoA + H2O <=> (S)-3-Hydroxyisobutyryl-CoA (R04224, EC 4.2.1.17). Catalysed by enoyl-CoA hydratase: BJN34_17710, BJN34_31105.
- (S)-3-Hydroxyisobutyrate <=> (S)-Methylmalonate semialdehyde. (S)-3-Hydroxyisobutyrate + NAD+ <=> (S)-Methylmalonate semialdehyde + NADH + H+ (R05066, EC 1.1.1.31). Catalysed by 3-hydroxyisobutyrate dehydrogenase: BJN34_27625.
- (S)-Methylmalonate semialdehyde => Methylmalonate. (S)-Methylmalonate semialdehyde + NAD+ + H2O <=> Methylmalonate + NADH + H+ (R03869, EC 1.2.1.3). Catalysed by aldehyde dehydrogenase (NAD+): BJN34_04215, BJN34_10135, BJN34_16080, BJN34_20190, BJN34_29530, BJN34_31670, BJN34_32995, BJN34_35430, BJN34_35700, BJN34_35750, BJN34_35755, BJN34_36030.
- Methylmalonate => (R)-Methylmalonyl-CoA. Methylmalonate + CoA + ATP <=> (R)-Methylmalonyl-CoA + AMP + Diphosphate (R03383, EC 6.2.1.-). Catalysed by malonyl-CoA/methylmalonyl-CoA synthetase: BJN34_15925.
- 3-Methylcrotonyl-CoA <=> 3-Hydroxyisovaleryl-CoA. 3-Hydroxyisovaleryl-CoA <=> 3-Methylcrotonyl-CoA + H2O (R04137, EC 4.2.1.17). Catalysed by enoyl-CoA hydratase: BJN34_17710, BJN34_31105.
- Acetoacetate <=> Acetoacetyl-CoA. Succinyl-CoA + Acetoacetate <=> Succinate + Acetoacetyl-CoA (R00410, EC 2.8.3.5). Catalysed by 3-oxoacid CoA-transferase subunit A: BJN34_06795; 3-oxoacid CoA-transferase subunit B: BJN34_06800.
- Acetoacetate => Acetoacetyl-CoA. ATP + Acetoacetate + CoA <=> AMP + Diphosphate + Acetoacetyl-CoA (R01357, EC 6.2.1.16). Catalysed by acetoacetyl-CoA synthetase: BJN34_15355, BJN34_23410, BJN34_35840.
- L-Valine <=> 3-Methyl-2-oxobutanoic acid. L-Valine + 2-Oxoglutarate <=> 3-Methyl-2-oxobutanoic acid + L-Glutamate (R01214, EC 2.6.1.42). Catalysed by branched-chain amino acid aminotransferase: BJN34_03390, BJN34_25380.
- L-Valine <=> 3-Methyl-2-oxobutanoic acid. L-Valine + H2O + NAD+ <=> 3-Methyl-2-oxobutanoic acid + Ammonia + NADH + H+ (R01434, EC 1.4.1.9). Catalysed by leucine dehydrogenase: BJN34_24955.
- 2-Methyl-3-oxopropanoate => Propanoyl-CoA. 2-Methyl-3-oxopropanoate + CoA + NAD+ <=> Propanoyl-CoA + CO2 + NADH + H+ (R00922, EC 1.2.1.27). Catalysed by malonate-semialdehyde dehydrogenase (acetylating) / methylmalonate-semialdehyde dehydrogenase: BJN34_01635, BJN34_19545, BJN34_23440, BJN34_27630.
- L-Isoleucine <=> (S)-3-Methyl-2-oxopentanoic acid. L-Isoleucine + 2-Oxoglutarate <=> (S)-3-Methyl-2-oxopentanoic acid + L-Glutamate (R02199, EC 2.6.1.42). Catalysed by branched-chain amino acid aminotransferase: BJN34_03390, BJN34_25380.
- L-3-Aminoisobutanoate <=> (S)-Methylmalonate semialdehyde. L-Alanine + (S)-Methylmalonate semialdehyde <=> Pyruvate + L-3-Aminoisobutanoate (R04187, EC 2.6.1.18). Catalysed by beta-alanine--pyruvate transaminase: BJN34_01630.

[Modules complete in this genome]
- Leucine degradation, leucine => acetoacetate + acetyl-CoA (M00036)
